# Pentose phosphate pathway - Candidatus Endolissoclinum faulkneri L5
KEGG pathway efk00030
Organism: Candidatus Endolissoclinum faulkneri L5 (Prokaryotes > Bacteria > Alphaproteobacteria > Endolissoclinum)
Projected from a reference pathway through KEGG orthologs, so not all of it need apply to this organism.
Class: Metabolism > Carbohydrate metabolism

[Pentose phosphate pathway, non-oxidative phase, fructose-6P => ribose-5P (module M00007, complete in this genome)]
Step 1: D-Fructose 6-phosphate + D-Glyceraldehyde 3-phosphate <=> D-Erythrose 4-phosphate + D-Xylulose 5-phosphate (R01067, EC 2.2.1.1). Catalysed by transketolase: tkt (P856_718).
Step 2: D-Erythrose 4-phosphate + D-Fructose 6-phosphate <=> Sedoheptulose 7-phosphate + D-Glyceraldehyde 3-phosphate. Sedoheptulose 7-phosphate + D-Glyceraldehyde 3-phosphate <=> D-Erythrose 4-phosphate + D-Fructose 6-phosphate (R08575, EC 2.2.1.2). Catalysed by transaldolase: talC (P856_789).
Step 3: Sedoheptulose 7-phosphate + D-Glyceraldehyde 3-phosphate <=> D-Ribose 5-phosphate + D-Xylulose 5-phosphate (R01641, EC 2.2.1.1). Catalysed by transketolase: tkt.
Step 4: D-Xylulose 5-phosphate <=> D-Ribulose 5-phosphate. D-Ribulose 5-phosphate <=> D-Xylulose 5-phosphate (R01529, EC 5.1.3.1). Catalysed by ribulose-phosphate 3-epimerase: rpe (P856_705).
Step 5: D-Ribulose 5-phosphate <=> D-Ribose 5-phosphate. D-Ribose 5-phosphate <=> D-Ribulose 5-phosphate (R01056, EC 5.3.1.6). Catalysed by ribose 5-phosphate isomerase B: rpiB (P856_478).

[Pentose phosphate pathway (Pentose phosphate cycle) (module M00004, partly present)]
Step 1: beta-D-Glucose 6-phosphate => D-Glucono-1,5-lactone 6-phosphate. Reaction R02736 or R10907. No gene is listed for this step.
Step 2: D-Glucono-1,5-lactone 6-phosphate => 6-Phospho-D-gluconate. Reaction R02035. No gene is listed for this step.
Step 3: 6-Phospho-D-gluconate => D-Ribulose 5-phosphate. Reaction R01528 or R10221. No gene is listed for this step.
Step 4: D-Ribulose 5-phosphate <=> D-Xylulose 5-phosphate. Reaction R01529 (rpe), as in step 4 of module M00007.
Step 5: From the product of step 3: D-Ribulose 5-phosphate <=> D-Ribose 5-phosphate. Reaction R01056 (rpiB), as in step 5 of module M00007.
Step 6: D-Ribose 5-phosphate + D-Xylulose 5-phosphate <=> Sedoheptulose 7-phosphate + D-Glyceraldehyde 3-phosphate. Reaction R01641 (tkt), as in step 3 of module M00007.
Step 7: Sedoheptulose 7-phosphate + D-Glyceraldehyde 3-phosphate <=> D-Erythrose 4-phosphate + D-Fructose 6-phosphate. Reaction R08575 (talC), as in step 2 of module M00007.
Step 8: D-Erythrose 4-phosphate + D-Xylulose 5-phosphate <=> D-Fructose 6-phosphate + D-Glyceraldehyde 3-phosphate. Reaction R01067 (tkt), as in step 1 of module M00007.
Step 9: D-Fructose 6-phosphate <=> alpha-D-Glucose 6-phosphate. alpha-D-Glucose 6-phosphate <=> D-Fructose 6-phosphate (R13199, EC 5.3.1.9). Catalysed by glucose-6-phosphate isomerase: P856_68.
Step 10: alpha-D-Glucose 6-phosphate <=> beta-D-Glucose 6-phosphate (R02739, EC 5.3.1.9). Catalysed by glucose-6-phosphate isomerase: P856_68.

[Further reactions]
- D-Fructose 1,6-bisphosphate <=> D-Glyceraldehyde 3-phosphate. D-Fructose 1,6-bisphosphate <=> Glycerone phosphate + D-Glyceraldehyde 3-phosphate (R01068, EC 4.1.2.13). Catalysed by fructose-bisphosphate aldolase, class I: fbaB (P856_769).
- D-Ribose 5-phosphate <=> 5-Phospho-alpha-D-ribose 1-diphosphate. ATP + D-Ribose 5-phosphate <=> AMP + 5-Phospho-alpha-D-ribose 1-diphosphate (R01049, EC 2.7.6.1). Catalysed by ribose-phosphate pyrophosphokinase: prs (P856_25).
- D-Fructose 1,6-bisphosphate => D-Fructose 6-phosphate. D-Fructose 1,6-bisphosphate + H2O <=> D-Fructose 6-phosphate + Orthophosphate (R00762, EC 3.1.3.11). Catalysed by fructose-1,6-bisphosphatase II / sedoheptulose-1,7-bisphosphatase: glpX (P856_681).
- alpha-D-Glucose 6-phosphate <=> beta-D-Fructose 6-phosphate (R02740, EC 5.3.1.9). Catalysed by glucose-6-phosphate isomerase: P856_68.

[Modules complete in this genome]
- PRPP biosynthesis, ribose-5P => PRPP (M00005)
- Pentose phosphate pathway, non-oxidative phase, fructose-6P => ribose-5P (M00007)
